Gut microbiome atlas model msp_0562: Primary bile acid biosynthesis
Organism: Enorma massiliensis (metagenomic species pangenome msp_0562)
9 reactions.
The model file names no subsystems; reactions are grouped by the subsystem or pathway that their identifiers have in BiGG, VMH, KEGG or MetaCyc, so a group may be only a fragment of its pathway.

1. 3alpha,7alpha-dihydroxy-5beta-cholestanate,NADPH:oxygenoxidoreductase (26-hydroxylating) (rxn13953), EC 1.14.13.15
   NADPH + O2 + H+ + 3alpha,7alpha-Dihydroxy-5beta-cholestan-26-al ⇌ H2O + NADP + 3alpha,7alpha-Dihydroxy-5beta-cholestanate  (cytosol)

2. Taurocholate amidohydrolase (rxn02015), EC 3.5.1.24
   H2O + Taurocholate ⇌ Taurine + Cholate  (cytosol)

3. Choloyl-CoA:glycine N-choloyltransferase (rxn02640), EC 2.3.1.65
   Taurine + Choloyl-CoA → CoA + H+ + Taurocholate  (cytosol)

4. chenodeoxycholoyltaurine amidohydrolase (rxn02796), EC 3.5.1.24, 3.5.1.74
   H2O + Taurochenodeoxycholate ⇌ Taurine + Chenodiol  (cytosol)

5. 3alpha,7alpha-dihydroxy-5beta-cholanoyl-CoA:taurineN-choloyltransferase (rxn14228), EC 2.3.1.65
   Taurine + Chenodeoxycholoyl-CoA ⇌ CoA + Taurochenodeoxycholate  (cytosol)

6. Glycochenodeoxycholate amidohydrolase (rxn02795), EC 3.5.1.24
   H2O + Glycochenodeoxycholate ⇌ Glycine + Chenodiol  (cytosol)

7. Choloyl-CoA:glycine N-choloyltransferase (rxn02638), EC 2.3.1.65
   Glycine + Choloyl-CoA → CoA + H+ + Glycocholate  (cytosol)

8. Glycocholate amidohydrolase (rxn04068), EC 3.5.1.24
   H2O + Glycocholate ⇌ Glycine + Cholate  (cytosol)

9. 3alpha,7alpha-dihydroxy-5beta-cholanoyl-CoA:glycineN-choloyltransferase (rxn14193), EC 2.3.1.65
   Glycine + Chenodeoxycholoyl-CoA → CoA + Glycochenodeoxycholate  (cytosol)